# De Novo Triacylglycerol Biosynthesis TG(20:0/20:5(5Z,8Z,11Z,14Z,17Z)/22:5(7Z,10Z,13Z,16Z,19Z)) (SMP0019430, PW020305)

Organism: Homo sapiens
Category: Metabolite Pathway / Metabolic

## Description
A triglyceride (TG, triacylglycerol, TAG, or triacylglyceride) is an ester derived from glycerol and three fatty acids. Triglycerides are the main constituents of body fat in humans and other animals, as well as vegetable fat. They are also present in the blood to enable the bidirectional transference of adipose fat and blood glucose from the liver, and are a major component of human skin oils. (Wikipedia) De novo biosynthesis of triglycerides is also known as the phosphatidic acid pathway, and it is mainly associated with the liver and adipose tissue. All membrane-localized enzymes are coloured dark green in the image. First, dihydroxyacetone phosphate (or glycerone phosphate) from glycolysis is used by the cytosolic enzyme glycerol-3-phosphate dehydrogenase [NAD(+)] to synthesize sn-glycerol 3-phosphate. Second, the mitochondrial outer membrane enzyme glycerol-3-phosphate acyltransferase esterifies an acyl-group to the sn-1 position of sn-glycerol 3-phosphate to form 1-acyl-sn-glycerol 3-phosphate (lysophosphatidic acid or LPA). The next three steps are localized to the endoplasmic reticulum membrane. The enzyme 1-acyl-sn-glycerol-3-phosphate acyltransferase converts LPA into phosphatidic acid (1,2-diacyl-sn-glycerol 3-phosphate) by esterifying an acyl-group to the sn-2 position of the glycerol backbone. Next, magnesium-dependent phosphatidate phosphatase catalyzes the conversion of phosphatidic acid into diacylglycerol. Last, the enzyme diacylglycerol O-acyltransferase synthesizes triacylglycerol from diacylglycerol and a fatty acyl-CoA.

## Proteins
Glycerol-3-phosphate acyltransferase 1, mitochondrial (GPAM, Q9HCL2); Glycerol-3-phosphate dehydrogenase [NAD(+)], cytoplasmic (GPD1, P21695); 1-acyl-sn-glycerol-3-phosphate acyltransferase alpha (AGPAT1, Q99943); Diacylglycerol O-acyltransferase 1 (DGAT1, O75907); Phosphatidate phosphatase LPIN1 (LPIN1, Q14693)

## Metabolites
Clupanodonoyl-CoA; Coenzyme A; DG(20:0/20:5(5Z,8Z,11Z,14Z,17Z)/0:0); Dihydroxyacetone phosphate; Eicosanoyl-CoA; Eicosapentaenoyl-CoA; Glycerol 3-phosphate; Hydrogen Ion; LPA(20:0/0:0); NAD; NADH; PA(20:0/20:5(5Z,8Z,11Z,14Z,17Z)); Phosphate; TG(20:0/20:5(5Z,8Z,11Z,14Z,17Z)/22:5(7Z,10Z,13Z,16Z,19Z)); Water

## Reactions and transport
1. NADH + Dihydroxyacetone phosphate + Hydrogen Ion => NAD + Glycerol 3-phosphate; enzyme: Glycerol-3-phosphate dehydrogenase [NAD(+)], cytoplasmic (GPD1)
2. Eicosanoyl-CoA + Glycerol 3-phosphate => Coenzyme A + LPA(20:0/0:0); enzyme: Glycerol-3-phosphate acyltransferase 1, mitochondrial (GPAM)
3. LPA(20:0/0:0) + Eicosapentaenoyl-CoA => Coenzyme A + PA(20:0/20:5(5Z,8Z,11Z,14Z,17Z)); enzyme: 1-acyl-sn-glycerol-3-phosphate acyltransferase alpha (AGPAT1)
4. Water + PA(20:0/20:5(5Z,8Z,11Z,14Z,17Z)) => Phosphate + DG(20:0/20:5(5Z,8Z,11Z,14Z,17Z)/0:0); enzyme: Phosphatidate phosphatase LPIN1 (LPIN1)
5. Clupanodonoyl-CoA + DG(20:0/20:5(5Z,8Z,11Z,14Z,17Z)/0:0) => Coenzyme A + TG(20:0/20:5(5Z,8Z,11Z,14Z,17Z)/22:5(7Z,10Z,13Z,16Z,19Z)); enzyme: Diacylglycerol O-acyltransferase 1 (DGAT1)

## Linked pathways
Glycolysis via Dihydroxyacetone phosphate

## References
PMID 18238778, PMID 21873652, PMID 16214399, PMID 8944226, PMID 24549054, PMID 7772607, PMID 14702039, PMID 17974005